Porphyrin metabolism - Yersinia pseudotuberculosis 1
KEGG pathway ypc00860
Organism: Yersinia pseudotuberculosis 1 (Prokaryotes > Bacteria > Enterobacteria > Yersinia)
Projected from a reference pathway through KEGG orthologs, so not all of it need apply to this organism.
Class: Metabolism > Metabolism of cofactors and vitamins

[Heme biosynthesis, plants and bacteria, glutamate => heme (module M00121, complete in this genome)]
1) L-Glutamate => L-Glutamyl-tRNA(Glu). tRNA(Glu) + L-Glutamate + ATP <=> L-Glutamyl-tRNA(Glu) + Diphosphate + AMP (R05578, EC 6.1.1.17). Catalysed by glutamyl-tRNA synthetase: gltX (BZ23_2293).
2) L-Glutamyl-tRNA(Glu) => (S)-4-Amino-5-oxopentanoate. L-Glutamyl-tRNA(Glu) + NADPH + H+ <=> (S)-4-Amino-5-oxopentanoate + tRNA(Glu) + NADP+ (R04109, EC 1.2.1.70). Catalysed by glutamyl-tRNA reductase: hemA (BZ23_1564).
3) (S)-4-Amino-5-oxopentanoate => 5-Aminolevulinate. 5-Aminolevulinate <=> (S)-4-Amino-5-oxopentanoate (R02272, EC 5.4.3.8). Catalysed by glutamate-1-semialdehyde 2,1-aminomutase: hemL (BZ23_219).
4) 5-Aminolevulinate => Porphobilinogen. 2 5-Aminolevulinate <=> Porphobilinogen + 2 H2O (R00036, EC 4.2.1.24). Catalysed by porphobilinogen synthase: BZ23_3891.
5) Porphobilinogen => Hydroxymethylbilane. 4 Porphobilinogen + H2O <=> Hydroxymethylbilane + 4 Ammonia (R00084, EC 2.5.1.61). Catalysed by hydroxymethylbilane synthase: hemC (BZ23_3812).
6) Hydroxymethylbilane => Uroporphyrinogen III. Hydroxymethylbilane <=> Uroporphyrinogen III + H2O (R03165, EC 4.2.1.75). Catalysed by uroporphyrinogen-III synthase: BZ23_3811.
7) Uroporphyrinogen III => Coproporphyrinogen III. Uroporphyrinogen III <=> Coproporphyrinogen III + 4 CO2 (R03197, EC 4.1.1.37). Catalysed by uroporphyrinogen decarboxylase: hemE (BZ23_3933).
8) Coproporphyrinogen III => Protoporphyrinogen IX. Coproporphyrinogen III + Oxygen <=> Protoporphyrinogen IX + 2 CO2 + 2 H2O (R03220, EC 1.3.3.3). Catalysed by coproporphyrinogen III oxidase: BZ23_2342. Alternatively: Coproporphyrinogen III + 2 S-Adenosyl-L-methionine <=> Protoporphyrinogen IX + 2 CO2 + 2 L-Methionine + 2 5'-Deoxyadenosine (R06895, EC 1.3.98.3). Catalysed by oxygen-independent coproporphyrinogen III oxidase: hemN (BZ23_3637).
9) Protoporphyrinogen IX => Protoporphyrin. Protoporphyrinogen IX + 3 Quinone <=> Protoporphyrin + 3 Hydroquinone (R09489, EC 1.3.5.3). Catalysed by menaquinone-dependent protoporphyrinogen oxidase: BZ23_3900.
10) Protoporphyrin => Heme. Protoporphyrin + Fe2+ <=> Heme + 2 H+ (R00310, EC 4.98.1.1). Catalysed by protoporphyrin/coproporphyrin ferrochelatase: hemH (BZ23_516).

[Siroheme biosynthesis, glutamyl-tRNA => siroheme (module M00846, complete in this genome)]
1) L-Glutamyl-tRNA(Glu) => (S)-4-Amino-5-oxopentanoate. Reaction R04109 (hemA), as in step 2 of module M00121.
2) (S)-4-Amino-5-oxopentanoate => 5-Aminolevulinate. Reaction R02272 (hemL), as in step 3 of module M00121.
3) 5-Aminolevulinate => Porphobilinogen. Reaction R00036 (BZ23_3891), as in step 4 of module M00121.
4) Porphobilinogen => Hydroxymethylbilane. Reaction R00084 (hemC), as in step 5 of module M00121.
5) Hydroxymethylbilane => Uroporphyrinogen III. Reaction R03165 (BZ23_3811), as in step 6 of module M00121.
6) Uroporphyrinogen III => Precorrin 2. 2 S-Adenosyl-L-methionine + Uroporphyrinogen III <=> 2 S-Adenosyl-L-homocysteine + Precorrin 2 (R03194, EC 2.1.1.107). Catalysed by uroporphyrin-III C-methyltransferase / precorrin-2 dehydrogenase / sirohydrochlorin ferrochelatase: cobA (BZ23_240), cysG (BZ23_3363); uroporphyrin-III C-methyltransferase: BZ23_3810.
7) Precorrin 2 => Sirohydrochlorin. Precorrin 2 + NAD+ <=> Sirohydrochlorin + NADH + H+ (R03947, EC 1.3.1.76). Catalysed by uroporphyrin-III C-methyltransferase / precorrin-2 dehydrogenase / sirohydrochlorin ferrochelatase: cobA, cysG.
8) Sirohydrochlorin => Siroheme. Siroheme + 2 H+ <=> Fe2+ + Sirohydrochlorin (R02864, EC 4.99.1.4). Catalysed by uroporphyrin-III C-methyltransferase / precorrin-2 dehydrogenase / sirohydrochlorin ferrochelatase: cobA, cysG.

[Further reactions]
  Cob(II)yrinate a,c diamide => Adenosyl cobyrinate a,c diamide. 2 ATP + 2 Cob(II)yrinate a,c diamide + [Reduced NADPH---hemoprotein reductase] <=> 2 Triphosphate + 2 Adenosyl cobyrinate a,c diamide + [Oxidized NADPH---hemoprotein reductase] (R12184, EC 2.5.1.17). Catalysed by cob(I)alamin adenosyltransferase: cobO (BZ23_1699).
  Coproporphyrin III => Fe-coproporphyrin III. Fe-coproporphyrin III + 2 H+ <=> Coproporphyrin III + Fe2+ (R11329, EC 4.99.1.9). Catalysed by protoporphyrin/coproporphyrin ferrochelatase: hemH.
  Cob(I)yrinate a,c diamide => Adenosyl cobyrinate a,c diamide. Cob(I)yrinate a,c diamide + ATP <=> Adenosyl cobyrinate a,c diamide + Triphosphate (R05220, EC 2.5.1.17). Catalysed by cob(I)alamin adenosyltransferase: cobO.
  Uroporphyrinogen I => Coproporphyrinogen I. Uroporphyrinogen I <=> Coproporphyrinogen I + 4 CO2 (R04972, EC 4.1.1.37). Catalysed by uroporphyrinogen decarboxylase: hemE.
  Fe2+ => Fe3+. Oxygen + 4 Fe2+ + 4 H+ <=> 4 Fe3+ + 2 H2O (R00078, EC 1.16.3.1). Catalysed by bacterioferritin: bfr (BZ23_3319).
  Heme => Heme O. Heme + H2O + trans,trans-Farnesyl diphosphate <=> Heme O + Diphosphate (R07411, EC 2.5.1.141). Catalysed by heme o synthase: cyoE (BZ23_468).
  Cob(I)alamin => Cobamide coenzyme. ATP + Cob(I)alamin <=> Triphosphate + Cobamide coenzyme (R01492, EC 2.5.1.17). Catalysed by cob(I)alamin adenosyltransferase: cobO.
  Cobinamide => Adenosyl cobinamide. ATP + Cobinamide <=> Triphosphate + Adenosyl cobinamide (R07268, EC 2.5.1.17). Catalysed by cob(I)alamin adenosyltransferase: cobO.

[Modules complete in this genome]
  Heme biosynthesis, plants and bacteria, glutamate => heme (M00121)
  Siroheme biosynthesis, glutamyl-tRNA => siroheme (M00846)
